A KEGG organism pathway
Organism: Spiroplasma mirum ATCC 29335 (Prokaryotes > Bacteria > Mycoplasmatota > Spiroplasma)
Projected from a reference pathway through KEGG orthologs, so not all of it need apply to this organism.

Reaction sequence 1 (genes listed for only part of it)
(1) CO2 + D-Ribulose 1,5-bisphosphate => 3-Phospho-D-glycerate. Reaction R00024. No gene is listed for this step.
(2) 3-Phospho-D-glycerate => 3-Phospho-D-glyceroyl phosphate. ATP + 3-Phospho-D-glycerate <=> ADP + 3-Phospho-D-glyceroyl phosphate (R01512, EC 2.7.2.3). Catalysed by phosphoglycerate kinase: SMM_1019.
(3) 3-Phospho-D-glyceroyl phosphate => D-Glyceraldehyde 3-phosphate. D-Glyceraldehyde 3-phosphate + Orthophosphate + NAD+ <=> 3-Phospho-D-glyceroyl phosphate + NADH + H+ (R01061, EC 1.2.1.12). Catalysed by glyceraldehyde 3-phosphate dehydrogenase (phosphorylating): gapA (SMM_1002).
(4) D-Glyceraldehyde 3-phosphate <=> Glycerone phosphate (R01015, EC 5.3.1.1). Catalysed by triosephosphate isomerase (TIM): SMM_1013.
(5) D-Glyceraldehyde 3-phosphate + Glycerone phosphate => D-Fructose 1,6-bisphosphate. D-Fructose 1,6-bisphosphate <=> Glycerone phosphate + D-Glyceraldehyde 3-phosphate (R01068, EC 4.1.2.13). Catalysed by fructose-bisphosphate aldolase, class II: fbaA2 (SMM_1170).
(6) D-Fructose 1,6-bisphosphate => D-Fructose 6-phosphate. D-Fructose 1,6-bisphosphate + H2O <=> D-Fructose 6-phosphate + Orthophosphate (R00762, EC 3.1.3.11). Catalysed by fructose-1,6-bisphosphatase II: glpX (SMM_0150).
(7) D-Fructose 6-phosphate + D-Glyceraldehyde 3-phosphate <=> D-Erythrose 4-phosphate + D-Xylulose 5-phosphate (R01067, EC 2.2.1.1). Catalysed by transketolase: SMM_0563.
(8) D-Erythrose 4-phosphate + Glycerone phosphate => Sedoheptulose 1,7-bisphosphate. Sedoheptulose 1,7-bisphosphate <=> Glycerone phosphate + D-Erythrose 4-phosphate (R01829, EC 4.1.2.13). Catalysed by fructose-bisphosphate aldolase, class II: fbaA2.
(9) From the product of step 7: D-Erythrose 4-phosphate + D-Fructose 6-phosphate => Sedoheptulose 7-phosphate + D-Glyceraldehyde 3-phosphate. Reaction R08575. No gene is listed for this step.
(10) From the product of step 8: Sedoheptulose 1,7-bisphosphate => Sedoheptulose 7-phosphate. Reaction R01845. No gene is listed for this step.
(11) Sedoheptulose 7-phosphate + D-Glyceraldehyde 3-phosphate <=> D-Ribose 5-phosphate + D-Xylulose 5-phosphate (R01641, EC 2.2.1.1). Catalysed by transketolase: SMM_0563.
(12) D-Ribose 5-phosphate <=> D-Ribulose 5-phosphate (R01056, EC 5.3.1.6). Catalysed by ribose 5-phosphate isomerase B: SMM_1030.
(13) From the product of step 11: D-Xylulose 5-phosphate => D-Ribulose 5-phosphate. D-Ribulose 5-phosphate <=> D-Xylulose 5-phosphate (R01529, EC 5.1.3.1). Catalysed by ribulose-phosphate 3-epimerase: SMM_0962.
(14) D-Ribulose 5-phosphate => D-Ribulose 1,5-bisphosphate. Reaction R01523. No gene is listed for this step.

This pathway is Carbon fixation in photosynthetic organisms - Spiroplasma mirum ATCC 29335.
KEGG pathway smir00710
Class: Metabolism > Energy metabolism
